One subsystem of Clostridium_sp_M62 (aitorres2/Analysis-of-Metabolic-Interactions-in-a-Synthetic-Consortium-Including-Butyrogenic-Gut-Microbes), a genome-scale metabolic model of an organism or community that the file does not name: 3 reactions and 1 gene.

- HCN + Cysteine ⇌ H+ + H2S + L-3-Cyanoalanine in the cytosol. Cysteine hydrogen-sulfide-lyase (adding HCN) (EC 4.4.1.9), encoded by contig_16_191619_190681.
- L-Cysteine + HCN → H+ + H2S + L-3-Cyanoalanine in the cytosol. L-cysteine hydrogen-sulfide-lyase (adding HCN) (EC 4.4.1.9), encoded by contig_16_191619_190681.
- HCN + D-Cysteine → H+ + H2S + L-3-Cyanoalanine in the cytosol. Cysteine hydrogen-sulfide-lyase (adding HCN) (EC 4.4.1.9), encoded by contig_16_191619_190681.

Subsystem: cyanide degradation